# Microbial metabolism in diverse environments - Dinoponera quadriceps
KEGG pathway dqu01120
Organism: Dinoponera quadriceps (Eukaryotes > Animals > Insects > Hymenoptera)
Derived from the reference map by orthology, which does not show that the pathway is active here.
Class: Pathway map

[Pentose phosphate pathway (Pentose phosphate cycle) (module M00004, complete in this genome)]
1) beta-D-Glucose 6-phosphate <=> D-Glucono-1,5-lactone 6-phosphate. beta-D-Glucose 6-phosphate + NADP+ <=> D-Glucono-1,5-lactone 6-phosphate + NADPH + H+ (R02736, EC 1.1.1.363, 1.1.1.49). Catalysed by glucose-6-phosphate 1-dehydrogenase: Zw (106742719). Alternatively: beta-D-Glucose 6-phosphate + NAD+ <=> D-Glucono-1,5-lactone 6-phosphate + NADH + H+ (R10907, EC 1.1.1.363). Catalysed by glucose-6-phosphate 1-dehydrogenase: Zw.
2) D-Glucono-1,5-lactone 6-phosphate <=> 6-Phospho-D-gluconate. D-Glucono-1,5-lactone 6-phosphate + H2O <=> 6-Phospho-D-gluconate (R02035, EC 3.1.1.31). Catalysed by 6-phosphogluconolactonase: Pgls (106747003).
3) 6-Phospho-D-gluconate <=> D-Ribulose 5-phosphate. 6-Phospho-D-gluconate + NADP+ <=> D-Ribulose 5-phosphate + CO2 + NADPH + H+ (R01528, EC 1.1.1.44). Catalysed by 6-phosphogluconate dehydrogenase: Pgd (106745806). Alternatively: 6-Phospho-D-gluconate + NAD+ <=> D-Ribulose 5-phosphate + CO2 + NADH + H+ (R10221, EC 1.1.1.343). Catalysed by 6-phosphogluconate dehydrogenase: Pgd.
4) D-Ribulose 5-phosphate <=> D-Xylulose 5-phosphate (R01529, EC 5.1.3.1). Catalysed by ribulose-phosphate 3-epimerase: Rpe (106740587).
5) From the product of step 3: D-Ribulose 5-phosphate <=> D-Ribose 5-phosphate. D-Ribose 5-phosphate <=> D-Ribulose 5-phosphate (R01056, EC 5.3.1.6). Catalysed by ribose 5-phosphate isomerase A: Rpi (106752295).
6) D-Ribose 5-phosphate + D-Xylulose 5-phosphate <=> Sedoheptulose 7-phosphate + D-Glyceraldehyde 3-phosphate. Sedoheptulose 7-phosphate + D-Glyceraldehyde 3-phosphate <=> D-Ribose 5-phosphate + D-Xylulose 5-phosphate (R01641, EC 2.2.1.1). Catalysed by transketolase: 106745078.
7) Sedoheptulose 7-phosphate + D-Glyceraldehyde 3-phosphate <=> D-Erythrose 4-phosphate + D-Fructose 6-phosphate (R08575, EC 2.2.1.2). Catalysed by transaldolase: Taldo (106744690).
8) D-Erythrose 4-phosphate + D-Xylulose 5-phosphate <=> D-Fructose 6-phosphate + D-Glyceraldehyde 3-phosphate. D-Fructose 6-phosphate + D-Glyceraldehyde 3-phosphate <=> D-Erythrose 4-phosphate + D-Xylulose 5-phosphate (R01067, EC 2.2.1.1). Catalysed by transketolase: 106745078.
9) D-Fructose 6-phosphate <=> alpha-D-Glucose 6-phosphate. alpha-D-Glucose 6-phosphate <=> D-Fructose 6-phosphate (R13199, EC 5.3.1.9). Catalysed by glucose-6-phosphate isomerase: Pgi (106752116).
10) alpha-D-Glucose 6-phosphate <=> beta-D-Glucose 6-phosphate (R02739, EC 5.1.3.15, 5.3.1.9). Catalysed by glucose-6-phosphate 1-epimerase: 106751957; glucose-6-phosphate isomerase: Pgi.

[Reductive pentose phosphate cycle (Calvin cycle) (module M00165, partly present)]
1) CO2 + D-Ribulose 1,5-bisphosphate <=> 3-Phospho-D-glycerate. Reaction R00024. No gene is listed for this step.
2) 3-Phospho-D-glycerate <=> 3-Phospho-D-glyceroyl phosphate. ATP + 3-Phospho-D-glycerate <=> ADP + 3-Phospho-D-glyceroyl phosphate (R01512, EC 2.7.2.3). Catalysed by phosphoglycerate kinase: Pgk (106744109).
3) 3-Phospho-D-glyceroyl phosphate <=> D-Glyceraldehyde 3-phosphate. D-Glyceraldehyde 3-phosphate + Orthophosphate + NAD+ <=> 3-Phospho-D-glyceroyl phosphate + NADH + H+ (R01061, EC 1.2.1.12). Catalysed by glyceraldehyde 3-phosphate dehydrogenase (phosphorylating): 106748179, 106748180.
4) D-Glyceraldehyde 3-phosphate <=> Glycerone phosphate (R01015, EC 5.3.1.1). Catalysed by triosephosphate isomerase (TIM): Tpi (106748844).
5) D-Glyceraldehyde 3-phosphate + Glycerone phosphate <=> D-Fructose 1,6-bisphosphate. D-Fructose 1,6-bisphosphate <=> Glycerone phosphate + D-Glyceraldehyde 3-phosphate (R01068, EC 4.1.2.13). Catalysed by fructose-bisphosphate aldolase, class I: Ald1 (106743039).
6) D-Fructose 1,6-bisphosphate <=> D-Fructose 6-phosphate. D-Fructose 1,6-bisphosphate + H2O <=> D-Fructose 6-phosphate + Orthophosphate (R00762, EC 3.1.3.11). Catalysed by fructose-1,6-bisphosphatase I: fbp (106749529).
7) D-Fructose 6-phosphate + D-Glyceraldehyde 3-phosphate <=> D-Erythrose 4-phosphate + D-Xylulose 5-phosphate. Reaction R01067 (106745078), as in step 8 of module M00004.
8) D-Erythrose 4-phosphate + Glycerone phosphate <=> Sedoheptulose 1,7-bisphosphate. Sedoheptulose 1,7-bisphosphate <=> Glycerone phosphate + D-Erythrose 4-phosphate (R01829, EC 4.1.2.13). Catalysed by fructose-bisphosphate aldolase, class I: Ald1.
9) From the product of step 7: D-Erythrose 4-phosphate + D-Fructose 6-phosphate <=> Sedoheptulose 7-phosphate + D-Glyceraldehyde 3-phosphate. Reaction R08575 (Taldo), as in step 7 of module M00004.
10) From the product of step 8: Sedoheptulose 1,7-bisphosphate <=> Sedoheptulose 7-phosphate. Reaction R01845. No gene is listed for this step.
11) Sedoheptulose 7-phosphate + D-Glyceraldehyde 3-phosphate <=> D-Ribose 5-phosphate + D-Xylulose 5-phosphate. Reaction R01641 (106745078), as in step 6 of module M00004.
12) D-Ribose 5-phosphate <=> D-Ribulose 5-phosphate. Reaction R01056 (Rpi), as in step 5 of module M00004.
13) From the product of step 11: D-Xylulose 5-phosphate <=> D-Ribulose 5-phosphate. Reaction R01529 (Rpe), as in step 4 of module M00004.
14) D-Ribulose 5-phosphate <=> D-Ribulose 1,5-bisphosphate. Reaction R01523. No gene is listed for this step.

[Further reactions]
  Acetyl-CoA <=> Malonyl-CoA. ATP + Acetyl-CoA + HCO3- <=> ADP + Orthophosphate + Malonyl-CoA (R00742, EC 6.4.1.2). Catalysed by acetyl-CoA carboxylase / biotin carboxylase 1: ACC (106749389).
  3-Hydroxypropionyl-CoA <=> Propenoyl-CoA. 3-Hydroxypropionyl-CoA <=> Propenoyl-CoA + H2O (R03045, EC 4.2.1.17). Catalysed by enoyl-CoA hydratase: Echs1 (106750322); enoyl-CoA hydratase / long-chain 3-hydroxyacyl-CoA dehydrogenase: Mtpalpha (106748121).
  Succinate <=> Fumarate. Quinone + Succinate <=> Hydroquinone + Fumarate (R02164, EC 1.3.5.1). Catalysed by succinate dehydrogenase (ubiquinone) flavoprotein subunit: SdhA (106745511), 106745525; succinate dehydrogenase (ubiquinone) iron-sulfur subunit: SdhB (106744007), 106746786; succinate dehydrogenase (ubiquinone) cytochrome b560 subunit: 106751768; succinate dehydrogenase (ubiquinone) membrane anchor subunit: SdhD (106746915).
  Fumarate <=> (S)-Malate. (S)-Malate <=> Fumarate + H2O (R01082, EC 4.2.1.2). Catalysed by fumarate hydratase, class II: 106744733.
  Crotonoyl-CoA <=> (S)-3-Hydroxybutanoyl-CoA. (S)-3-Hydroxybutanoyl-CoA <=> Crotonoyl-CoA + H2O (R03026, EC 4.2.1.17). Catalysed by enoyl-CoA hydratase: Echs1; enoyl-CoA hydratase / long-chain 3-hydroxyacyl-CoA dehydrogenase: Mtpalpha.
  Acetoacetyl-CoA <=> Acetyl-CoA. 2 Acetyl-CoA <=> CoA + Acetoacetyl-CoA (R00238, EC 2.3.1.9). Catalysed by acetyl-CoA C-acetyltransferase: Acat2 (106745601), Acat1 (106751809).
  Pyruvate <=> Oxaloacetate. ATP + Pyruvate + HCO3- <=> ADP + Orthophosphate + Oxaloacetate (R00344, EC 6.4.1.1). Catalysed by pyruvate carboxylase: PCB (106742956).
  Oxaloacetate <=> (S)-Malate. (S)-Malate + NAD+ <=> Oxaloacetate + NADH + H+ (R00342, EC 1.1.1.37). Catalysed by malate dehydrogenase: Mdh1 (106742320); malate dehydrogenase: 106741000, Mdh2 (106743801), 106751893.
  2-Oxoglutarate <=> Isocitrate. Isocitrate + NADP+ <=> 2-Oxoglutarate + CO2 + NADPH + H+ (R00267, EC 1.1.1.42). Catalysed by isocitrate dehydrogenase: Idh (106749876).
  Isocitrate <=> cis-Aconitate. Isocitrate <=> cis-Aconitate + H2O (R01900, EC 4.2.1.3). Catalysed by aconitate hydratase: 106741835, 106748116.
  cis-Aconitate <=> Citrate. Citrate <=> cis-Aconitate + H2O (R01325, EC 4.2.1.3). Catalysed by aconitate hydratase: 106741835, 106748116.
  Citrate <=> Acetyl-CoA. ATP + Citrate + CoA <=> ADP + Orthophosphate + Acetyl-CoA + Oxaloacetate (R00352, EC 2.3.3.8). Catalysed by ATP citrate (pro-S)-lyase: ATPCL (106743343).
  Oxaloacetate + Acetyl-CoA <=> Citrate. Citrate + CoA <=> Acetyl-CoA + H2O + Oxaloacetate (R00351, EC 2.3.3.1). Catalysed by citrate synthase: kdn (106745804), 106748815.
  Isocitrate <=> Oxalosuccinate. Isocitrate + NADP+ <=> Oxalosuccinate + NADPH + H+ (R01899, EC 1.1.1.42). Catalysed by isocitrate dehydrogenase: Idh.
  Oxalosuccinate <=> 2-Oxoglutarate. Oxalosuccinate <=> 2-Oxoglutarate + CO2 (R00268, EC 1.1.1.42). Catalysed by isocitrate dehydrogenase: Idh.
  2-Oxoglutarate <=> L-Glutamate. L-Glutamate + NADP+ + H2O <=> 2-Oxoglutarate + Ammonia + NADPH + H+ (R00248, EC 1.4.1.3). Catalysed by glutamate dehydrogenase (NAD(P)+): Gdh (106745772).
  Glutaryl-CoA <=> Crotonoyl-CoA. Glutaryl-CoA + Electron-transferring flavoprotein <=> Crotonoyl-CoA + Reduced electron-transferring flavoprotein + CO2 (R02488, EC 1.3.8.6). Catalysed by glutaryl-CoA dehydrogenase: 106746614.
  L-2-Aminoadipate <=> 2-Oxoadipate. L-2-Aminoadipate + 2-Oxoglutarate <=> 2-Oxoadipate + L-Glutamate (R01939, EC 2.6.1.39). Catalysed by kynurenine/2-aminoadipate aminotransferase: 106741108, 106750486.
  Glycine <=> L-Serine. 5,10-Methylenetetrahydrofolate + Glycine + H2O <=> Tetrahydrofolate + L-Serine (R00945, EC 2.1.2.1). Catalysed by glycine hydroxymethyltransferase: Shmt (106743257).
  L-Serine <=> Hydroxypyruvate. L-Serine + Glyoxylate <=> Hydroxypyruvate + Glycine (R00588, EC 2.6.1.45). Catalysed by alanine-glyoxylate transaminase / serine-glyoxylate transaminase / serine-pyruvate transaminase: Agxt (106749699).
  Hydroxypyruvate <=> D-Glycerate. D-Glycerate + NAD+ <=> Hydroxypyruvate + NADH + H+ (R01388, EC 1.1.1.81). Catalysed by glyoxylate/hydroxypyruvate reductase: 106742130, 106744195, 106744196.
  D-Glycerate <=> 2-Phospho-D-glycerate. D-Glycerate + ATP <=> 2-Phospho-D-glycerate + ADP (R08572, EC 2.7.1.165). Catalysed by glycerate 2-kinase: 106740564, 106745372.
  2-Phospho-D-glycerate <=> Phosphoenolpyruvate. 2-Phospho-D-glycerate <=> Phosphoenolpyruvate + H2O (R00658, EC 4.2.1.11). Catalysed by enolase 1/2/3: Eno (106749566), 106752174.
  5-Carboxy-2-pentenoyl-CoA <=> (3S)-3-Hydroxyadipyl-CoA. 5-Carboxy-2-pentenoyl-CoA + H2O <=> (3S)-3-Hydroxyadipyl-CoA (R06942, EC 4.2.1.17). Catalysed by enoyl-CoA hydratase: Echs1; enoyl-CoA hydratase / long-chain 3-hydroxyacyl-CoA dehydrogenase: Mtpalpha.
  Oxaloacetate <=> L-Aspartate. L-Aspartate + 2-Oxoglutarate <=> Oxaloacetate + L-Glutamate (R00355, EC 2.6.1.1). Catalysed by aspartate aminotransferase, cytoplasmic: Got1 (106741771); aspartate aminotransferase, mitochondrial: Got2 (106747457).
  Pyruvate <=> L-Alanine. L-Alanine + 2-Oxoglutarate <=> Pyruvate + L-Glutamate (R00258, EC 2.6.1.2). Catalysed by alanine transaminase: 106742862.
  Acetate <=> Acetyl-CoA. ATP + Acetate + CoA <=> AMP + Diphosphate + Acetyl-CoA (R00235, EC 6.2.1.1). Catalysed by acetyl-CoA synthetase: AcCoAS (106752173).
  Formate + Tetrahydrofolate <=> 10-Formyltetrahydrofolate. Tetrahydrofolate + Formate + ATP <=> ADP + Orthophosphate + 10-Formyltetrahydrofolate (R00943, EC 6.3.4.3). Catalysed by methylenetetrahydrofolate dehydrogenase (NADP+) / methenyltetrahydrofolate cyclohydrolase / formyltetrahydrofolate synthetase: pug (106744693).
  10-Formyltetrahydrofolate <=> 5,10-Methenyltetrahydrofolate. 5,10-Methenyltetrahydrofolate + H2O <=> 10-Formyltetrahydrofolate + H+ (R01655, EC 3.5.4.9). Catalysed by methylenetetrahydrofolate dehydrogenase (NADP+) / methenyltetrahydrofolate cyclohydrolase / formyltetrahydrofolate synthetase: pug.
  5,10-Methenyltetrahydrofolate <=> 5,10-Methylenetetrahydrofolate. 5,10-Methylenetetrahydrofolate + NADP+ <=> 5,10-Methenyltetrahydrofolate + NADPH (R01220, EC 1.5.1.5). Catalysed by methylenetetrahydrofolate dehydrogenase (NADP+) / methenyltetrahydrofolate cyclohydrolase / formyltetrahydrofolate synthetase: pug.
  (2R)-3-Sulfolactate <=> 3-Sulfopyruvate. (2R)-3-Sulfolactate + NAD+ <=> 3-Sulfopyruvate + NADH + H+ (R07136, EC 1.1.1.37). Catalysed by malate dehydrogenase: Mdh1; malate dehydrogenase: 106741000, Mdh2, 106751893.
  3-Oxopropanoate <=> Acetyl-CoA. 3-Oxopropanoate + CoA + NAD+ <=> Acetyl-CoA + CO2 + NADH + H+ (R00705, EC 1.2.1.18, 1.2.1.27). Catalysed by malonate-semialdehyde dehydrogenase (acetylating) / methylmalonate-semialdehyde dehydrogenase: 106742977.
  3-Oxopropanoate <=> Acetyl-CoA. 3-Oxopropanoate + CoA + NADP+ <=> Acetyl-CoA + CO2 + NADPH + H+ (R00706, EC 1.2.1.18). Catalysed by malonate-semialdehyde dehydrogenase (acetylating) / methylmalonate-semialdehyde dehydrogenase: 106742977.
  D-Fructose 6-phosphate <=> D-Fructose 1,6-bisphosphate. ATP + D-Fructose 6-phosphate <=> ADP + D-Fructose 1,6-bisphosphate (R00756, EC 2.7.1.11). Catalysed by 6-phosphofructokinase 1: Pfk (106743902).
  (S)-Malate <=> Pyruvate + CO2. (S)-Malate + NADP+ <=> Pyruvate + CO2 + NADPH + H+ (R00216, EC 1.1.1.40). Catalysed by malate dehydrogenase (oxaloacetate-decarboxylating)(NADP+): 106742770, Men (106746680).
  Sulfate <=> Adenylyl sulfate. ATP + Sulfate <=> Diphosphate + Adenylyl sulfate (R00529, EC 2.7.7.4). Catalysed by 3'-phosphoadenosine 5'-phosphosulfate synthase: Papss (106744290), 106745487.
  Adenylyl sulfate <=> 3'-Phosphoadenylyl sulfate. ATP + Adenylyl sulfate <=> ADP + 3'-Phosphoadenylyl sulfate (R00509, EC 2.7.1.25). Catalysed by 3'-phosphoadenosine 5'-phosphosulfate synthase: Papss, 106745487.
  Acetaldehyde <=> Acetate. Acetaldehyde + NAD+ + H2O <=> Acetate + NADH + H+ (R00710, EC 1.2.1.3). Catalysed by aldehyde dehydrogenase (NAD+): Aldh (106749146), 106750499, 106750500; aldehyde dehydrogenase family 7 member A1: Aldh7A1 (106746805).
  Glycolate <=> Glyoxylate. Glycolate + NADP+ <=> Glyoxylate + NADPH + H+ (R00465, EC 1.1.1.79). Catalysed by glyoxylate/hydroxypyruvate reductase: 106742130, 106744195, 106744196.
  Glycolate <=> Glyoxylate. Glycolate + Oxygen <=> Glyoxylate + Hydrogen peroxide (R00475, EC 1.1.3.15). Catalysed by (S)-2-hydroxy-acid oxidase: Hao (106751804).
  3-Hydroxypropanoate <=> 3-Oxopropanoate. 3-Hydroxypropanoate + NAD+ <=> 3-Oxopropanoate + NADH + H+ (R01608, EC 1.1.1.59). Catalysed by 3-hydroxyisobutyrate/3-hydroxypropionate dehydrogenase: 106751759.
  Succinate <=> Succinyl-CoA. ITP + Succinate + CoA <=> IDP + Orthophosphate + Succinyl-CoA (R00727, EC 6.2.1.4). Catalysed by succinyl-CoA synthetase alpha subunit: Scsalpha1 (106741410); succinyl-CoA synthetase beta subunit: 106741973, ScsbetaA (106743187), ScsbetaG (106747289).
  Fumarate + Acetoacetate <=> 4-Fumarylacetoacetate. Acetoacetate + Fumarate <=> 4-Fumarylacetoacetate + H2O (R01364, EC 3.7.1.2). Catalysed by fumarylacetoacetase: Faa (106743862).
  Pyruvate <=> Phosphoenolpyruvate. ATP + Pyruvate <=> ADP + Phosphoenolpyruvate (R00200, EC 2.7.1.40). Catalysed by pyruvate kinase: 106741460.
  Pyruvate <=> Acetyl-CoA. Pyruvate + CoA + NAD+ <=> Acetyl-CoA + CO2 + NADH + H+ (R00209, EC 1.2.1.104). Catalysed by pyruvate dehydrogenase E1 component subunit alpha: 106747483, 106751751; pyruvate dehydrogenase E1 component subunit beta: Pdhb (106741338), 106745651; dihydrolipoyl dehydrogenase: 106748017; pyruvate dehydrogenase E2 component (dihydrolipoyllysine-residue acetyltransferase): muc (106747661), 106749916.
  Succinate semialdehyde <=> Succinate. Succinate semialdehyde + NAD+ + H2O <=> Succinate + NADH + H+ (R00713, EC 1.2.1.24). Catalysed by succinate-semialdehyde dehydrogenase: Ssadh (106748933).
  Oxaloacetate <=> Phosphoenolpyruvate. GTP + Oxaloacetate <=> GDP + Phosphoenolpyruvate + CO2 (R00431, EC 4.1.1.32). Catalysed by phosphoenolpyruvate carboxykinase (GTP): 106745389.
  Oxaloacetate <=> Phosphoenolpyruvate. ITP + Oxaloacetate <=> IDP + Phosphoenolpyruvate + CO2 (R00726, EC 4.1.1.32). Catalysed by phosphoenolpyruvate carboxykinase (GTP): 106745389.
  L-Glutamate <=> L-Glutamine. 2 L-Glutamate + NAD+ <=> L-Glutamine + 2-Oxoglutarate + NADH + H+ (R00093, EC 1.4.1.14). Catalysed by glutamate synthase (NADH): 106749864.
  L-Glutamate <=> 2-Oxoglutarate. L-Glutamate + NAD+ + H2O <=> 2-Oxoglutarate + Ammonia + NADH + H+ (R00243, EC 1.4.1.3). Catalysed by glutamate dehydrogenase (NAD(P)+): Gdh.
  2-Oxoglutarate <=> Succinyl-CoA. 2-Oxoglutarate + CoA + NAD+ <=> Succinyl-CoA + CO2 + NADH + H+ (R08549, EC 1.2.1.105). Catalysed by 2-oxoglutarate dehydrogenase E1 component: 106742605, Nc73EF (106751138); dihydrolipoyl dehydrogenase: 106748017; 2-oxoglutarate dehydrogenase E2 component (dihydrolipoamide succinyltransferase): 106740823.
  L-Glutamate <=> 4-Aminobutanoate. L-Glutamate <=> 4-Aminobutanoate + CO2 (R00261, EC 4.1.1.15). Catalysed by glutamate decarboxylase: Gad1 (106743944).
  4-Aminobutanoate <=> Succinate semialdehyde. 4-Aminobutanoate + 2-Oxoglutarate <=> Succinate semialdehyde + L-Glutamate (R01648, EC 2.6.1.19). Catalysed by 4-aminobutyrate aminotransferase / (S)-3-amino-2-methylpropionate transaminase: Gabat (106748676).
  L-Glutamate <=> L-Glutamyl-tRNA(Glu). tRNA(Glu) + L-Glutamate + ATP <=> L-Glutamyl-tRNA(Glu) + Diphosphate + AMP (R05578, EC 6.1.1.17). Catalysed by glutamyl-tRNA synthetase: GluRS-m (106743533); bifunctional glutamyl/prolyl-tRNA synthetase: GluProRS (106742462).
  5-Aminolevulinate <=> Porphobilinogen. 2 5-Aminolevulinate <=> Porphobilinogen + 2 H2O (R00036, EC 4.2.1.24). Catalysed by porphobilinogen synthase: Pbgs (106749870).
  Porphobilinogen <=> Hydroxymethylbilane. 4 Porphobilinogen + H2O <=> Hydroxymethylbilane + 4 Ammonia (R00084, EC 2.5.1.61). Catalysed by hydroxymethylbilane synthase: l(3)02640 (106741826).
  Hydroxymethylbilane <=> Uroporphyrinogen III. Hydroxymethylbilane <=> Uroporphyrinogen III + H2O (R03165, EC 4.2.1.75). Catalysed by uroporphyrinogen-III synthase: Uros1 (106745065).
  Isocitrate <=> 2-Oxoglutarate. Isocitrate + NAD+ <=> 2-Oxoglutarate + CO2 + NADH + H+ (R00709, EC 1.1.1.41). Catalysed by isocitrate dehydrogenase (NAD+): Idh3b (106744016), Idh3a (106745185), Idh3g (106749132).
  3-Phospho-D-glycerate <=> 3-Phosphonooxypyruvate. 3-Phospho-D-glycerate + NAD+ <=> 3-Phosphonooxypyruvate + NADH + H+ (R01513, EC 1.1.1.95). Catalysed by D-3-phosphoglycerate dehydrogenase / 2-oxoglutarate reductase: 106741827.
  D-Ribose 5-phosphate <=> 5-Phospho-alpha-D-ribose 1-diphosphate. ATP + D-Ribose 5-phosphate <=> AMP + 5-Phospho-alpha-D-ribose 1-diphosphate (R01049, EC 2.7.6.1). Catalysed by ribose-phosphate pyrophosphokinase: Prps (106749794).
  L-2-Aminoadipate 6-semialdehyde <=> L-2-Aminoadipate. L-2-Aminoadipate 6-semialdehyde + NAD+ + H2O <=> L-2-Aminoadipate + NADH + H+ (R03102, EC 1.2.1.31). Catalysed by aldehyde dehydrogenase family 7 member A1: Aldh7A1.
  L-2-Aminoadipate 6-semialdehyde <=> L-2-Aminoadipate. L-2-Aminoadipate 6-semialdehyde + NADP+ + H2O <=> L-2-Aminoadipate + NADPH + H+ (R03103, EC 1.2.1.31). Catalysed by aldehyde dehydrogenase family 7 member A1: Aldh7A1.
  L-Serine <=> 5,10-Methylenetetrahydromethanopterin. L-Serine + 5,6,7,8-Tetrahydromethanopterin <=> 5,10-Methylenetetrahydromethanopterin + Glycine + H2O (R09099, EC 2.1.2.1). Catalysed by glycine hydroxymethyltransferase: Shmt.
  2-Phospho-D-glycerate <=> 3-Phospho-D-glycerate (R01518, EC 5.4.2.11). Catalysed by 2,3-bisphosphoglycerate-dependent phosphoglycerate mutase: Pglym78 (106749716).
  alpha-D-Glucose 6-phosphate <=> beta-D-Fructose 6-phosphate (R02740, EC 5.3.1.9). Catalysed by glucose-6-phosphate isomerase: Pgi.
  Homogentisate <=> 4-Maleylacetoacetate. Homogentisate + Oxygen <=> 4-Maleylacetoacetate (R02519, EC 1.13.11.5). Catalysed by homogentisate 1,2-dioxygenase: hgo (106748582).
  4-Maleylacetoacetate <=> 4-Fumarylacetoacetate (R03181, EC 5.2.1.2). Catalysed by maleylacetoacetate isomerase: 106740554.
  S-(Hydroxymethyl)glutathione <=> S-Formylglutathione. S-(Hydroxymethyl)glutathione + NAD+ <=> S-Formylglutathione + NADH + H+ (R06983, EC 1.1.1.284). Catalysed by S-(hydroxymethyl)glutathione dehydrogenase / alcohol dehydrogenase: Fdh (106741466).
  S-Formylglutathione <=> Formate. S-Formylglutathione + H2O <=> Formate + Glutathione (R00527, EC 3.1.2.12). Catalysed by S-formylglutathione hydrolase: 106747828.
  5-Methyltetrahydrofolate <=> 5,10-Methylenetetrahydrofolate. 5-Methyltetrahydrofolate + NADP+ <=> 5,10-Methylenetetrahydrofolate + NADPH + H+ (R01224, EC 1.5.1.53). Catalysed by methylenetetrahydrofolate reductase (NADPH): 106745791.
  Xanthine <=> Urate. Xanthine + NAD+ + H2O <=> Urate + NADH + H+ (R02103, EC 1.17.1.4). Catalysed by xanthine dehydrogenase/oxidase: 106748485, ry (106751775).
  5-Hydroxyisourate <=> 5-Hydroxy-2-oxo-4-ureido-2,5-dihydro-1H-imidazole-5-carboxylate. 5-Hydroxyisourate + H2O <=> 5-Hydroxy-2-oxo-4-ureido-2,5-dihydro-1H-imidazole-5-carboxylate (R06601, EC 3.5.2.17). Catalysed by 5-hydroxyisourate hydrolase: 106748969.
  Allantoate <=> (S)-Ureidoglycolate + Urea. Allantoate + H2O <=> (S)-Ureidoglycolate + Urea (R02422, EC 3.5.3.4). Catalysed by allantoicase: 106741779.
  Ammonia <=> L-Glutamine. ATP + L-Glutamate + Ammonia <=> ADP + Orthophosphate + L-Glutamine (R00253, EC 6.3.1.2). Catalysed by glutamine synthetase: Gs2 (106747815).
  3'-Phosphoadenylyl sulfate <=> Adenylyl sulfate. 3'-Phosphoadenylyl sulfate + H2O <=> Adenylyl sulfate + Orthophosphate (R00508, EC 3.1.3.7). Catalysed by 3'(2'), 5'-bisphosphate nucleotidase: 106743409; Golgi-resident PAP phosphatase: 106750949.
  Sulfite <=> Sulfate. Sulfite + Oxygen + H2O <=> Sulfate + Hydrogen peroxide (R00533, EC 1.8.3.1). Catalysed by sulfite oxidase: shop (106746397).
  Hydrogen sulfide <=> S-Sulfanylglutathione. Hydrogen sulfide + Glutathione + Quinone <=> S-Sulfanylglutathione + Hydroquinone (R11929, EC 1.8.5.8). Catalysed by eukaryotic sulfide quinone oxidoreductase: Sqor (106742065).
  S-Sulfanylglutathione <=> Sulfite. S-Sulfanylglutathione + Oxygen + H2O <=> Glutathione + Sulfite (R08678, EC 1.13.11.18). Catalysed by sulfur dioxygenase: 106749931, sprt (106751133).
  Methanethiol <=> Hydrogen sulfide. Methanethiol + Oxygen + H2O <=> Hydrogen sulfide + Formaldehyde + Hydrogen peroxide (R01851, EC 1.8.3.4). Catalysed by methanethiol oxidase: 106745868.
  D-Glucose 1-phosphate <=> UDP-glucose. UTP + D-Glucose 1-phosphate <=> Diphosphate + UDP-glucose (R00289, EC 2.7.7.9). Catalysed by UTP--glucose-1-phosphate uridylyltransferase: UGP (106746842).
  UDP-glucose <=> UDP-glucuronate. UDP-glucose + H2O + 2 NAD+ <=> UDP-glucuronate + 2 NADH + 2 H+ (R00286, EC 1.1.1.22). Catalysed by UDPglucose 6-dehydrogenase: sgl (106742639).
  O-Phospho-L-serine <=> L-Serine. O-Phospho-L-serine + H2O <=> L-Serine + Orthophosphate (R00582, EC 3.1.3.3). Catalysed by phosphoserine phosphatase: aay (106750352).
  Ethanol <=> Acetaldehyde. Ethanol + NADP+ <=> Acetaldehyde + NADPH + H+ (R00746, EC 1.1.1.2). Catalysed by alcohol dehydrogenase (NADP+): 106752210, 106752211.
  Ethanol <=> Acetaldehyde. Ethanol + NAD+ <=> Acetaldehyde + NADH + H+ (R00754, EC 1.1.1.1). Catalysed by S-(hydroxymethyl)glutathione dehydrogenase / alcohol dehydrogenase: Fdh.
  D-Fructose <=> D-Fructose 1-phosphate. ATP + D-Fructose <=> ADP + D-Fructose 1-phosphate (R00866, EC 2.7.1.3). Catalysed by ketohexokinase: 106750649.
  D-Fructose 1-phosphate <=> Glycerone phosphate. D-Fructose 1-phosphate <=> Glycerone phosphate + D-Glyceraldehyde (R02568, EC 4.1.2.13). Catalysed by fructose-bisphosphate aldolase, class I: Ald1.
  alpha-D-Glucose <=> beta-D-Glucose (R01602, EC 5.1.3.3). Catalysed by aldose 1-epimerase: 106744278, 106748082, 106751058.
  beta-D-Glucose <=> beta-D-Glucose 6-phosphate. ATP + beta-D-Glucose <=> ADP + beta-D-Glucose 6-phosphate (R01600, EC 2.7.1.1). Catalysed by hexokinase: 106744817, Hex-A (106750645).
  beta-D-Glucose <=> beta-D-Glucose 6-phosphate. beta-D-Glucose + ADP <=> beta-D-Glucose 6-phosphate + AMP (R09086, EC 2.7.1.147). Catalysed by ADP-dependent glucokinase: 106741608.
  alpha-D-Glucose <=> alpha-D-Glucose 6-phosphate. ATP + alpha-D-Glucose <=> ADP + alpha-D-Glucose 6-phosphate (R01786, EC 2.7.1.1). Catalysed by hexokinase: 106744817, Hex-A.
  alpha-D-Glucose <=> alpha-D-Glucose 6-phosphate. alpha-D-Glucose + ADP <=> alpha-D-Glucose 6-phosphate + AMP (R09085, EC 2.7.1.147). Catalysed by ADP-dependent glucokinase: 106741608.
  D-Glucose 1-phosphate <=> alpha-D-Glucose 6-phosphate (R00959, EC 5.4.2.2). Catalysed by phosphoglucomutase: Pgm1 (106751912); phosphoglucomutase / phosphopentomutase: Pgm2a (106749435).
  Butanoyl-CoA <=> Crotonoyl-CoA. Butanoyl-CoA + FAD <=> FADH2 + Crotonoyl-CoA (R01175, EC 1.3.8.1). Catalysed by butyryl-CoA dehydrogenase: Arc42 (106741964).
  myo-Inositol <=> 2,4,6/3,5-Pentahydroxycyclohexanone. myo-Inositol + NAD+ <=> 2,4,6/3,5-Pentahydroxycyclohexanone + NADH + H+ (R01183, EC 1.1.1.18). Catalysed by myo-inositol 2-dehydrogenase / D-chiro-inositol 1-dehydrogenase: 106750320.
  Benzoyl phosphate <=> Benzoate. Benzoyl phosphate + H2O <=> Benzoate + Orthophosphate (R01421, EC 3.6.1.7). Catalysed by acylphosphatase: 106742898, 106743521.
  Pyridoxamine <=> Pyridoxal. Pyridoxamine + H2O + Oxygen <=> Pyridoxal + Ammonia + Hydrogen peroxide (R01710, EC 1.4.3.5). Catalysed by pyridoxamine 5'-phosphate oxidase: 106741588, 106748472.
  Pyridoxine <=> Pyridoxal. Pyridoxine + Oxygen <=> Pyridoxal + Hydrogen peroxide (R01711, EC 1.4.3.5). Catalysed by pyridoxamine 5'-phosphate oxidase: 106741588, 106748472.
  L-Threonine <=> Glycine. L-Threonine <=> Glycine + Acetaldehyde (R00751, EC 4.1.2.48). Catalysed by threonine aldolase: 106741497.
  (S)-Lactate <=> Pyruvate. (S)-Lactate + NAD+ <=> Pyruvate + NADH + H+ (R00703, EC 1.1.1.27). Catalysed by L-lactate dehydrogenase: 106747310, 106747313, 106747314, 106747316.
  6-Hydroxyhexanoic acid <=> Adipate semialdehyde. 6-Hydroxyhexanoic acid + NADP+ <=> Adipate semialdehyde + NADPH + H+ (R05231, EC 1.1.1.2). Catalysed by alcohol dehydrogenase (NADP+): 106752210, 106752211.
  3-Hydroxy-3-(4-methylpent-3-en-1-yl)glutaryl-CoA <=> 7-Methyl-3-oxo-6-octenoyl-CoA. 3-Hydroxy-3-(4-methylpent-3-en-1-yl)glutaryl-CoA <=> 7-Methyl-3-oxo-6-octenoyl-CoA + Acetate (R08090, EC 4.1.3.4). Catalysed by hydroxymethylglutaryl-CoA lyase: Hmgcl (106743606).
  O-Phospho-L-serine <=> 3-Phosphonooxypyruvate. O-Phospho-L-serine + 2-Oxoglutarate <=> 3-Phosphonooxypyruvate + L-Glutamate (R04173, EC 2.6.1.52). Catalysed by phosphoserine aminotransferase: 106741530.
  Chloroacetaldehyde <=> Chloroacetic acid. Chloroacetaldehyde + NAD+ + H2O <=> Chloroacetic acid + NADH + H+ (R05286, EC 1.2.1.3). Catalysed by aldehyde dehydrogenase (NAD+): Aldh, 106750499, 106750500.
  trans-3-Chloro-2-propene-1-ol <=> trans-3-Chloroallyl aldehyde. trans-3-Chloro-2-propene-1-ol + NAD+ <=> trans-3-Chloroallyl aldehyde + NADH + H+ (R05233, EC 1.1.1.1). Catalysed by S-(hydroxymethyl)glutathione dehydrogenase / alcohol dehydrogenase: Fdh.
  trans-3-Chloroallyl aldehyde <=> trans-3-Chloroacrylic acid. trans-3-Chloroallyl aldehyde + H2O <=> trans-3-Chloroacrylic acid + 2 H+ (R05237, EC 1.2.1.3). Catalysed by aldehyde dehydrogenase (NAD+): Aldh, 106750499, 106750500.
  cis-3-Chloro-2-propene-1-ol <=> cis-3-Chloroallyl aldehyde. cis-3-Chloro-2-propene-1-ol + NAD+ <=> cis-3-Chloroallyl aldehyde + NADH + H+ (R05234, EC 1.1.1.1). Catalysed by S-(hydroxymethyl)glutathione dehydrogenase / alcohol dehydrogenase: Fdh.
  cis-3-Chloroallyl aldehyde <=> cis-3-Chloroacrylic acid. cis-3-Chloroallyl aldehyde + H2O <=> cis-3-Chloroacrylic acid + 2 H+ (R05238, EC 1.2.1.3). Catalysed by aldehyde dehydrogenase (NAD+): Aldh, 106750499, 106750500.
  1-Hydroxymethylnaphthalene <=> 1-Naphthaldehyde. 1-Hydroxymethylnaphthalene + NAD+ <=> 1-Naphthaldehyde + NADH + H+ (R06917, EC 1.1.1.1). Catalysed by S-(hydroxymethyl)glutathione dehydrogenase / alcohol dehydrogenase: Fdh.
  (2-Naphthyl)methanol <=> 2-Naphthaldehyde. (2-Naphthyl)methanol + NAD+ <=> 2-Naphthaldehyde + NADH + H+ (R06927, EC 1.1.1.1). Catalysed by S-(hydroxymethyl)glutathione dehydrogenase / alcohol dehydrogenase: Fdh.
  L-Fuconate <=> 2-Dehydro-3-deoxy-L-fuconate. L-Fuconate <=> 2-Dehydro-3-deoxy-L-fuconate + H2O (R03688, EC 4.2.1.68). Catalysed by L-fuconate dehydratase: 106748212.
  1D-chiro-Inositol <=> 1-Keto-D-chiro-inositol. 1D-chiro-Inositol + NAD+ <=> 1-Keto-D-chiro-inositol + NADH + H+ (R09951, EC 1.1.1.369). Catalysed by myo-inositol 2-dehydrogenase / D-chiro-inositol 1-dehydrogenase: 106750320.

[Other genes on the map]
  Amacr (106751548): alpha-methylacyl-CoA racemase [K01796; EC 5.1.99.4]

[Modules complete in this genome]
  Pentose phosphate pathway (Pentose phosphate cycle) (M00004)
  Pentose phosphate pathway, oxidative phase, glucose-6P => ribulose-5P (M00006)
  Pentose phosphate pathway, non-oxidative phase, fructose-6P => ribose-5P (M00007)
